blankName (saracardoso/Metabolic_Models): Beta oxidation of even-chain fatty acids (peroxisomal)
Organism: Homo sapiens
50 reactions and 9 genes.

reaction | equation | compartment | EC | gene rule | PMID
MAR03053 | 12,15,18,21-tetracosatetraenoyl-CoA + 11 CoA + 11 H2O + 11 NAD+ + 7 O2 -> 12 acetyl-CoA + 11 H+ + 7 H2O2 + 11 NADH | peroxisome | - | - | - Closed in the default model.
MAR03054 | (9Z,12Z,15Z,18Z,21Z)-tetracosapentaenoyl-CoA + 11 CoA + 11 H2O + 11 NAD+ + 6 O2 -> 12 acetyl-CoA + 11 H+ + 6 H2O2 + 11 NADH | peroxisome | - | - | - Closed in the default model.
MAR03055 | (9Z,12Z,15Z,18Z)-tetracosatetraenoyl-CoA + 11 CoA + 11 H2O + 11 NAD+ + 11 O2 -> 12 acetyl-CoA + 3 H+ + 11 H2O2 + 11 NADH | peroxisome | - | - | - Closed in the default model.
MAR03057 | hexacosanoyl-CoA + O2 -> (2E)-hexacosenoyl-CoA + H2O2 | peroxisome | 1.3.3.6 | ACOX3 or ACOX1 | 7876265, 17458872
MAR03058 | (2E)-hexacosenoyl-CoA + H2O -> 3-hydroxyhexacosanoyl-CoA | peroxisome | 4.2.1.17 | HADHA and EHHADH and ECI1 and ECI2 | 16385454, 8902629, 9089413
MAR03059 | 3-hydroxyhexacosanoyl-CoA + NAD+ -> 3-oxohexacosanoyl-CoA + H+ + NADH | peroxisome | 1.1.1.35, 1.1.1.211 | ACAA1 and EHHADH and HSD17B4 | 16385454, 8902629, 9089413
MAR03060 | 3-oxohexacosanoyl-CoA + CoA -> acetyl-CoA + tetracosanoyl-CoA | peroxisome | 2.3.1.16 | ACAA1 and MYO5B | 1679347
MAR03062 | O2 + tetracosanoyl-CoA -> (2E)-tetracosenoyl-CoA + H2O2 | peroxisome | 1.3.3.6 | ACOX3 or ACOX1 | -
MAR03063 | (2E)-tetracosenoyl-CoA + H2O -> 3-hydroxytetracosanoyl-CoA | peroxisome | 4.2.1.17 | HADHA and EHHADH and ECI1 and ECI2 | -
MAR03064 | 3-hydroxytetracosanoyl-CoA + NAD+ -> 3-oxotetracosanoyl-CoA + H+ + NADH | peroxisome | 1.1.1.35, 1.1.1.211 | ACAA1 and EHHADH and HSD17B4 | -
MAR03065 | 3-oxotetracosanoyl-CoA + CoA -> acetyl-CoA + docosanoyl-CoA | peroxisome | 2.3.1.16 | ACAA1 and MYO5B | -
MAR03066 | docosanoyl-CoA + O2 -> (2E)-docosenoyl-CoA + H2O2 | peroxisome | 1.3.3.6 | ACOX3 or ACOX1 | -
MAR03067 | (2E)-docosenoyl-CoA + H2O -> 3-hydroxydocosanoyl-CoA | peroxisome | 4.2.1.17 | HADHA and EHHADH and ECI1 and ECI2 | -
MAR03068 | 3-hydroxydocosanoyl-CoA + NAD+ -> 3-oxodocosanoyl-CoA + H+ + NADH | peroxisome | 1.1.1.35, 1.1.1.211 | ACAA1 and EHHADH and HSD17B4 | -
MAR03069 | 3-oxodocosanoyl-CoA + CoA -> acetyl-CoA + eicosanoyl-CoA | peroxisome | 2.3.1.16 | ACAA1 and MYO5B | -
MAR03070 | eicosanoyl-CoA + O2 -> (2E)-eicosenoyl-CoA + H2O2 | peroxisome | 1.3.3.6 | ACOX3 or ACOX1 | -
MAR03071 | (2E)-eicosenoyl-CoA + H2O -> 3-hydroxyeicosanoyl-CoA | peroxisome | 4.2.1.17 | HADHA and EHHADH and ECI1 and ECI2 | -
MAR03072 | 3-hydroxyeicosanoyl-CoA + NAD+ -> 3-oxoeicosanoyl-CoA + H+ + NADH | peroxisome | 1.1.1.35, 1.1.1.211 | ACAA1 and EHHADH and HSD17B4 | -
MAR03073 | 3-oxoeicosanoyl-CoA + CoA -> acetyl-CoA + stearoyl-CoA | peroxisome | 2.3.1.16 | ACAA1 and MYO5B | -
MAR03074 | O2 + stearoyl-CoA -> (2E)-octadecenoyl-CoA + H2O2 | peroxisome | 1.3.3.6 | ACOX3 or ACOX1 | -
MAR03075 | (2E)-octadecenoyl-CoA + H2O -> 3-hydroxyoctadecanoyl-CoA | peroxisome | 4.2.1.17 | HADHA and EHHADH and ECI1 and ECI2 | -
MAR03076 | 3-hydroxyoctadecanoyl-CoA + NAD+ -> 3-oxooctadecanoyl-CoA + H+ + NADH | peroxisome | 1.1.1.35, 1.1.1.211 | ACAA1 and EHHADH and HSD17B4 | -
MAR03077 | 3-oxooctadecanoyl-CoA + CoA -> acetyl-CoA + palmitoyl-CoA | peroxisome | 2.3.1.16 | ACAA1 and MYO5B | -
MAR03078 | O2 + palmitoyl-CoA -> (2E)-hexadecenoyl-CoA + H2O2 | peroxisome | 1.3.3.6 | ACOX3 or ACOX1 | 17603022, 6240978, 7876265
MAR03079 | (2E)-hexadecenoyl-CoA + H2O -> (S)-3-hydroxyhexadecanoyl-CoA | peroxisome | 4.2.1.17 | HADHA and EHHADH and ECI1 and ECI2 | 8012501, 8188243
MAR03080 | (S)-3-hydroxyhexadecanoyl-CoA + NAD+ -> 3-oxopalmitoyl-CoA + H+ + NADH | peroxisome | 1.1.1.35, 1.1.1.211 | ACAA1 and EHHADH and HSD17B4 | 10231530, 10329704, 1550553, 1651711, 7150615, 8188243, 8687463, 9553139
MAR03081 | 3-oxopalmitoyl-CoA + CoA -> acetyl-CoA + myristoyl-CoA | peroxisome | 2.3.1.16 | ACAA1 and MYO5B | 10706581, 1121274, 1679347, 3194209, 6378901, 8241273
MAR03082 | myristoyl-CoA + O2 -> (2E)-tetradecenoyl-CoA + H2O2 | peroxisome | 1.3.3.6 | ACOX3 or ACOX1 | 17603022, 6240978, 7876265
MAR03083 | (2E)-tetradecenoyl-CoA + H2O -> (S)-3-hydroxytetradecanoyl-CoA | peroxisome | 4.2.1.17 | HADHA and EHHADH and ECI1 and ECI2 | 8012501, 8188243
MAR03084 | (S)-3-hydroxytetradecanoyl-CoA + NAD+ -> 3-oxotetradecanoyl-CoA + H+ + NADH | peroxisome | 1.1.1.35, 1.1.1.211 | ACAA1 and EHHADH and HSD17B4 | 10231530, 10329704, 1550553, 1651711, 7150615, 8188243, 8687463, 9553139
MAR03085 | 3-oxotetradecanoyl-CoA + CoA -> acetyl-CoA + lauroyl-CoA | peroxisome | 2.3.1.16 | ACAA1 and MYO5B | 1121274, 1679347, 3194209, 6378901, 8241273
MAR03086 | lauroyl-CoA + O2 -> (2E)-dodecenoyl-CoA + H2O2 | peroxisome | 1.3.3.6 | ACOX3 or ACOX1 | 17603022, 6240978, 7876265
MAR03087 | (2E)-dodecenoyl-CoA + H2O -> (S)-3-hydroxydodecanoyl-CoA | peroxisome | 4.2.1.17 | HADHA and EHHADH and ECI1 and ECI2 | 8012501, 8188243
MAR03088 | (S)-3-hydroxydodecanoyl-CoA + NAD+ -> 3-oxododecanoyl-CoA + H+ + NADH | peroxisome | 1.1.1.35, 1.1.1.211 | ACAA1 and EHHADH and HSD17B4 | 10231530, 10329704, 1550553, 1651711, 7150615, 8188243, 8687463, 9553139
MAR03089 | 3-oxododecanoyl-CoA + CoA -> acetyl-CoA + decanoyl-CoA | peroxisome | 2.3.1.16 | ACAA1 and MYO5B | 1121274, 1679347, 3194209, 6378901, 8241273
MAR03090 | decanoyl-CoA + O2 -> (2E)-decenoyl-CoA + H2O2 | peroxisome | 1.3.3.6 | ACOX3 or ACOX1 | 17603022, 6240978, 7876265
MAR03091 | (2E)-decenoyl-CoA + H2O -> (S)-hydroxydecanoyl-CoA | peroxisome | 4.2.1.17 | HADHA and EHHADH and ECI1 and ECI2 | 8012501, 8188243
MAR03092 | (S)-hydroxydecanoyl-CoA + NAD+ -> 3-oxodecanoyl-CoA + H+ + NADH | peroxisome | 1.1.1.35, 1.1.1.211 | ACAA1 and EHHADH and HSD17B4 | 10231530, 10329704, 1550553, 1651711, 7150615, 8188243, 8687463, 9553139
MAR03093 | 3-oxodecanoyl-CoA + CoA -> acetyl-CoA + octanoyl-CoA | peroxisome | 2.3.1.16 | ACAA1 and MYO5B | 1121274, 1679347, 3194209, 6378901, 8241273
MAR03094 | O2 + octanoyl-CoA -> (2E)-octenoyl-CoA + H2O2 | peroxisome | 1.3.3.6 | ACOX3 or ACOX1 | 13295225, 3597357
MAR03095 | (2E)-octenoyl-CoA + H2O -> (S)-hydroxyoctanoyl-CoA | peroxisome | 4.2.1.17 | HADHA and EHHADH and ECI1 and ECI2 | 8012501, 8188243, 13295248
MAR03096 | (S)-hydroxyoctanoyl-CoA + NAD+ -> 3-oxooctanoyl-CoA + H+ + NADH | peroxisome | 1.1.1.35, 1.1.1.211 | ACAA1 and EHHADH and HSD17B4 | 10231530, 10329704, 1550553, 1651711, 7150615, 8188243, 8687463, 9553139, 8687463
MAR03097 | 3-oxooctanoyl-CoA + CoA -> acetyl-CoA + hexanoyl-CoA | peroxisome | 2.3.1.16 | ACAA1 and MYO5B | 1121274, 1679347, 3194209, 6378901, 8241273, 1550553
MAR03098 | hexanoyl-CoA + O2 -> (2E)-hexenoyl-CoA + H2O2 | peroxisome | 1.3.3.6 | ACOX3 or ACOX1 | 13295225, 3597357
MAR03099 | (2E)-hexenoyl-CoA + H2O -> (S)-hydroxyhexanoyl-CoA | peroxisome | 4.2.1.17 | HADHA and EHHADH and ECI1 and ECI2 | 8012501, 8188243
MAR03100 | (S)-hydroxyhexanoyl-CoA + NAD+ -> 3-oxohexanoyl-CoA + H+ + NADH | peroxisome | 1.1.1.35, 1.1.1.211 | ACAA1 and EHHADH and HSD17B4 | 10231530, 10329704, 1550553, 1651711, 7150615, 8188243, 8687463, 9553139, 8687463
MAR03101 | 3-oxohexanoyl-CoA + CoA -> acetyl-CoA + butyryl-CoA | peroxisome | 2.3.1.16 | ACAA1 and MYO5B | 10806397, 1121274, 1679347, 1735445, 1979337, 2048733, 3194209, 6378901, 8241273, 1550553
MAR03102 | butyryl-CoA + O2 -> crotonyl-CoA + H2O2 | peroxisome | 1.3.3.6 | ACOX3 or ACOX1 | 13295225, 3597357
MAR03103 | crotonyl-CoA + H2O -> (S)-3-hydroxybutyryl-CoA | peroxisome | 4.2.1.17 | HADHA and EHHADH and ECI1 and ECI2 | 1735445, 8012501, 8188243, 13295248
MAR03104 | (S)-3-hydroxybutyryl-CoA + NAD+ -> acetoacetyl-CoA + H+ + NADH | peroxisome | 1.1.1.35, 1.1.1.211 | ACAA1 and EHHADH and HSD17B4 | 10231530, 10329704, 1651711, 1735445, 6773478, 7150615, 8188243, 8687463, 9553139, 8687463, 10231530